Amino sugar and nucleotide sugar metabolism in Lactobacillus delbrueckii subsp. bulgaricus (strain ND02)
Subsystem of Path2Models BMID000000141793, a genome-scale metabolic model of Lactobacillus delbrueckii subsp. bulgaricus (strain ND02). It holds 28 reactions and 24 genes.
The model assigns no subsystems; reactions are grouped by the KEGG pathway of their KEGG reaction, so a group may be only a fragment of its pathway. Arrows are two-way because the pipeline did not curate directions.

reaction | equation | compartment | EC | gene rule | PMID
MNXR37123_i: UTP:alpha-D-glucose-1-phosphate uridylyltransferase | H(+) + diphosphate(3-) + UDP-D-glucose(2-) <=> H(+) + UTP (3-) + alpha-D-glucose 1-phosphate(2-) | intracellular | 2.7.7.9 | LDBND_0499 | -
MNXR34277_i: alpha-D-Glucose 1-phosphate 1,6-phosphomutase | alpha-D-glucose 6-phosphate(2-) <=> alpha-D-glucose 1-phosphate(2-) | intracellular | 5.4.2.10, 5.4.2.2, 5.4.2.5, 5.4.2.6, 5.4.2.8 | LDBND_1663 | -
MNXR56013_i: UDP-glucose:alpha-D-galactose-1-phosphate uridylyltransferase | alpha-D-galactose 1-phosphate(2-) + UDP-D-glucose(2-) <=> alpha-D-glucose 1-phosphate(2-) + UDP-alpha-D-galactose | intracellular | 2.7.7.12 | LDBND_1650 | -
MNXR55998_i: UDP-glucose 4-epimerase | UDP-D-glucose(2-) <=> UDP-alpha-D-galactose | intracellular | 5.1.3.2 | LDBND_1680 | -
MNXR55540_i: UTP:alpha-D-galactose-1-phosphate uridylyltransferase | H(+) + diphosphate(3-) + UDP-alpha-D-galactose <=> H(+) + UTP (3-) + alpha-D-galactose 1-phosphate(2-) | intracellular | 2.7.7.10 | LDBND_1650 | -
MNXR32659_i: ATP:D-galactose 1-phosphotransferase | H(+) + alpha-D-galactose 1-phosphate(2-) + ADP <=> ATP + D-galactopyranose | intracellular | 2.7.1.6 | LDBND_1649 | -
MNXR5200_i: UTP:N-acetyl-alpha-D-glucosamine-1-phosphate uridylyltransferase | H(+) + diphosphate(3-) + UDP-N-acetyl-alpha-D-glucosamine(2-) <=> H(+) + UTP (3-) + N-acetyl-alpha-D-glucosamine 1-phosphate(2-) | intracellular | 2.7.7.23 | LDBND_0296 | -
MNXR2417_i: Acetyl-CoA:D-glucosamine-1-phosphate N-acetyltransferase | H(+) + CoA + N-acetyl-alpha-D-glucosamine 1-phosphate(2-) <=> acetyl-CoA(4-) + alpha-D-glucosamine 1-phosphate(1-) | intracellular | 2.3.1.157 | LDBND_0296 | -
MNXR375_i: acetyl-CoA:D-glucosamine-6-phosphate N-acetyltransferase | H(+) + CoA + N-acetyl-D-glucosamine 6-phosphate <=> acetyl-CoA(4-) + 2-ammonio-2-deoxy-D-glucopyranose 6-phosphate(1-) | intracellular | 2.3.1.4 | LDBND_0177 | -
MNXR37162_i: L-glutamine:D-fructose-6-phosphate isomerase (deaminating) | L-glutamine zwitterion + beta-D-fructofuranose 6-phosphate(2-) <=> 2-ammonio-2-deoxy-D-glucopyranose 6-phosphate(1-) + L-glutamate | intracellular | 2.6.1.16 | LDBND_0438 or LDBND_0144 or LDBND_2026 | -
MNXR37125_i: D-glucosamine-6-phosphate aminohydrolase (ketol isomerizing) | H2O + 2-ammonio-2-deoxy-D-glucopyranose 6-phosphate(1-) <=> NH4(+) + beta-D-fructofuranose 6-phosphate(2-) | intracellular | 3.5.99.6 | LDBND_2026 or LDBND_0144 or LDBND_0438 | -
MNXR35757_i: alpha-D-Glucose 6-phosphate ketol-isomerase | beta-D-fructofuranose 6-phosphate(2-) <=> alpha-D-glucose 6-phosphate(2-) | intracellular | 5.3.1.9 | LDBND_0622 | -
MNXR15133_i: Protein-N(pai)-phosphohistidine:sugar N(pai)-phosphotransferase | 2 H(+) + alpha-D-glucose 6-phosphate(2-) + Protein histidine <=> D-glucopyranose + Protein N(pi)-phospho-L-histidine | intracellular | 2.7.1.69 | LDBND_1701 or LDBND_1916 | -
MNXR15097_i: Protein-N(pai)-phosphohistidine:sugar N(pai)-phosphotransferase | 2 H(+) + D-mannopyranose 6-phosphate(2-) + Protein histidine <=> D-mannopyranose + Protein N(pi)-phospho-L-histidine | intracellular | 2.7.1.69 | LDBND_1685 or LDBND_1686 or LDBND_1687 | -
MNXR18215_i: Protein-N(pai)-phosphohistidine:sugar N(pai)-phosphotransferase | 2 H(+) + N-acetyl-beta-muramate 6-phosphate + Protein histidine <=> N-acetylmuramate + Protein N(pi)-phospho-L-histidine | intracellular | 2.7.1.69 | LDBND_1701 or LDBND_1916 | -
MNXR2949_i: ATP:D-mannose 6-phosphotransferase | H(+) + D-mannopyranose 6-phosphate(2-) + ADP <=> D-mannopyranose + ATP | intracellular | 2.7.1.1, 2.7.1.7 | LDBND_1685 or LDBND_1686 or LDBND_1687 | -
MNXR14890_i: ATP:alpha-D-glucose 6-phosphotransferase | H(+) + alpha-D-glucose 6-phosphate(2-) + ADP <=> ATP + alpha-D-glucose | intracellular | 2.7.1.1, 2.7.1.2 | LDBND_0088 | -
MNXR14977_i: Polyphosphate:D-glucose 6-phosphotransferase | an oligophosphate + alpha-D-glucose <=> an oligophosphate + alpha-D-glucose 6-phosphate(2-) | intracellular | 2.7.1.63 | LDBND_0088 | -
MNXR35952_i: ATP:D-fructose 6-phosphotransferase | H(+) + ADP + beta-D-fructofuranose 6-phosphate(2-) <=> beta-D-fructofuranose + ATP | intracellular | 2.7.1.1, 2.7.1.4 | LDBND_0039 | -
MNXR35641_i: D-mannose-6-phosphate aldose-ketose-isomerase | beta-D-fructofuranose 6-phosphate(2-) <=> D-mannopyranose 6-phosphate(2-) | intracellular | 5.3.1.8 | LDBND_0038 | -
MNXR542_i: N-Acetyl-D-glucosamine-6-phosphate amidohydrolase | H2O + N-acetyl-D-glucosamine 6-phosphate <=> acetate + 2-ammonio-2-deoxy-D-glucopyranose 6-phosphate(1-) | intracellular | 3.5.1.25 | LDBND_0177 | -
MNXR4183_i: D-Glucosamine 1-phosphate 1,6-phosphomutase | alpha-D-glucosamine 1-phosphate(1-) <=> 2-ammonio-2-deoxy-D-glucopyranose 6-phosphate(1-) | intracellular | 5.4.2.10, 5.4.2.2 | LDBND_0588 | -
MNXR55977_i: UDP-N-acetyl-D-glucosamine 2-epimerase | H2O + UDP-N-acetyl-alpha-D-glucosamine(2-) <=> H(+) + UDP + N-acetyl-alpha-D-mannosamine | intracellular | 3.2.1.-, 3.2.1.183, 5.1.3.14 | LDBND_0494 | -
MNXR55976_i: UDP-N-acetyl-D-glucosamine 2-epimerase | UDP-N-acetyl-alpha-D-glucosamine(2-) <=> UDP-N-acetyl-alpha-D-mannosamine | intracellular | 5.1.3.14 | LDBND_0494 | -
MNXR55980_i: Phosphoenolpyruvate:UDP-N-acetyl-D-glucosamine 1-carboxyvinyl-transferase | UDP-N-acetyl-alpha-D-glucosamine(2-) + phosphoenolpyruvate <=> UDP-N-acetyl-3-O-(1-carboxylatovinyl)-alpha-D-glucosamine + phosphate | intracellular | 2.5.1.7 | LDBND_0303 | -
MNXR56251_i: UDP-N-acetylmuramate:NADP+ oxidoreductase | H(+) + NADH(2-) + UDP-N-acetyl-3-O-(1-carboxylatovinyl)-alpha-D-glucosamine <=> UDP-N-acetyl-alpha-D-muramate + NAD(+) | intracellular | 1.1.1.158 | LDBND_0581 | -
MNXR55988_i: UDP-N-acetylmuramate:NADP+ oxidoreductase | H(+) + UDP-N-acetyl-3-O-(1-carboxylatovinyl)-alpha-D-glucosamine + NADPH <=> NADP(+) + UDP-N-acetyl-alpha-D-muramate | intracellular | 1.1.1.158 | LDBND_0581 | -
MNXR5635_i: chitobiose N-acetylglucosaminohydrolase | N,N'-diacetylchitobiose + H2O <=> 2 N-acetyl-D-glucosamine | intracellular | 3.2.1.52 | LDBND_1552 | -